Leptolyngbya_sp.O-77 (paromita98/RECONSTRUCTION-OF-GENOME-SCALE-METABOLIC-MODEL): Exchange and demand reactions
Organism: an organism or community that the file does not name
162 reactions.

Boundary reactions, extracellular space, both ways: TRHL; Phosphate; D-Glucose; Mn2+; Zn2+; Sulfate; L-Arginine; Co2+; Xylose; Maltose; Nitrate; Ni2+; fe3; H+; Na+; NH3; Ca2+; Cu2+; Fe2+; D-Fructose; K+; LACT; Molybdate; L-Rhamnose; L-Fucose; Cl-; Mg; H2O; CO2; O2; H2S.
Boundary reactions, extracellular space, leaves the system: L-Glutamate; Heme; L-Lysine; L-Aspartate; L-Glutamine; Ornithine; Urea; Choline; D-Ribose; L-Leucine; Galactose; Putrescine; L-Histidine; L-Proline; L-Valine; L-Threonine; Taurine; L-Arabinose; Spermidine; H2S2O3; L-Isoleucine; BET; Ferrichrome; Cytidine; XAN; Guanosine; Citrate; L-Methionine; Riboflavin; L-Cysteine; Inosine; Adenosine; Acetate; Arsenite; Cd2+; Formate; Fumarate; GLUM; L-Lactate; Amylotriose; Nitrite; Puromycin; Succinate; Xanthosine; L-Alanine; L-Asparagine; Cyanate; Deoxyguanosine; D-Lactate; Decanoate; ddca; Myristic acid; tetradecenoate; Palmitate; hexadecenoate; ocdca; octadecenoate; Hexanoate; octanoate; Hg2+; kdo2-lipid a; Maltotetraose; Thiamin; Pb; D-Arabinose; CoA; Maltoheptaose; Glycine; L-Serine; Maltodextrin; Nicotinamide; Benzoate; NADP; mql7; Menaquinone 7; methymenaquinol 7; methylmenaquinone 7; Arsenate; GABA; D-Mannose; D-Mannitol; Stachyose; Oxalate; Deoxycholate; beta-Lactose; Lacto-N-biose; Maltotridecaose-e0; Maltooctaose-e0; Maltohexaose-e0; Maltoundecaose-e0; starch (n=27, 3xalpha1-6, 23xalpha1-4)-e0; starch (n=19, 3xalpha1-6, 15xalpha1-4)-e0; Cellulose; Cellotetraose; CELB; Cellulose-e0; Xylan-b-1-4-e0; 5-Methylthio-D-ribose; Propionate; (R)-1,2-Propanediol; 1,2-Propanediol; Acetaldehyde; HCN; DMSO; Methyl sulfide; Ethanol; Formaldehyde; D-Glyceraldehyde; H2O2; H2; indol; Nitrous oxide; NO; Propanal; (CH3)3NO; MTTL; Methane; CO; Methanol; N2; hn; n-Butanol; Acetone; 1,3-Propanediol; Glycerol; NAD; Glycolate; PAN; Xylan-b-1-4-e0.
Boundary reactions, cytosol, leaves the system: p-Cresol; Biomass.